One subsystem of Cecum.out.p_ctg.gfa.seq.fa.len.linear.fa.bin.852 (ParkinsonLab/ChickenGIT_modeling), a genome-scale metabolic model of an organism or community that the file does not name: 19 reactions.

- CoA + 3-Oxoadipyl-CoA -> Acetyl-CoA + Succinyl-CoA in the cytosol. Succinyl-CoA:acetyl-CoA C-acyltransferase (EC 2.3.1.9, 2.3.1.16), no gene assigned.
- Acetyl-CoA + Propionyl-CoA <-> CoA + 2-Methylacetoacetyl-CoA in the cytosol. acetyl-CoA:propanoyl-CoA 2-C-acetyltransferase (EC 2.3.1.9, 2.3.1.16), no gene assigned.
- Acetyl-CoA + Butyryl-CoA <-> CoA + 3-Oxohexanoyl-CoA in the cytosol. butanoyl-CoA:acetyl-CoA C-butanoyltransferase (EC 2.3.1.9, 2.3.1.16), no gene assigned.
- Acetyl-CoA + Octanoyl-CoA <-> CoA + 3-Oxodecanoyl-CoA in the cytosol. Octanoyl-CoA:acetyl-CoA C-acyltransferase (EC 2.3.1.9, 2.3.1.16), no gene assigned.
- Acetyl-CoA + Myristoyl-CoA <-> CoA + 3-Oxopalmitoyl-CoA in the cytosol. myristoyl-CoA:acetylCoA C-myristoyltransferase (EC 2.3.1.9, 2.3.1.16), no gene assigned.
- Acetyl-CoA + Decanoyl-CoA <-> CoA + 3-Oxododecanoyl-CoA in the cytosol. Decanoyl-CoA:acetyl-CoA C-acyltransferase (EC 2.3.1.9, 2.3.1.16), no gene assigned.
- Acetyl-CoA + Hexanoyl-CoA <-> CoA + 3-Oxooctanoyl-CoA in the cytosol. Hexanoyl-CoA:acetyl-CoA C-acyltransferase (EC 2.3.1.9, 2.3.1.16), no gene assigned.
- CoA + Benzoyl acetyl-CoA <-> H+ + Acetyl-CoA + Benzoyl-CoA in the cytosol. rxn03796 (EC 2.3.1.9, 2.3.1.16), no gene assigned.
- Acetyl-CoA + Acyl-CoA <-> CoA + 3-Oxoacyl-CoA in the cytosol. Acyl-CoA:acetyl-CoA C-acyltransferase (EC 2.3.1.9, 2.3.1.16), no gene assigned.
- Acetyl-CoA + Lauroyl-CoA <-> CoA + 3-Oxotetradecanoyl-CoA in the cytosol. Lauroyl-CoA:acetyl-CoA C-acyltransferase (EC 2.3.1.9, 2.3.1.16), no gene assigned.
- Acetyl-CoA + OPC6-CoA <-> CoA + 3-Oxo-OPC8-CoA in the cytosol. rxn07681 (EC 2.3.1.9, 2.3.1.16), no gene assigned.
- Acetyl-CoA + OPC4-CoA <-> CoA + 3-Oxo-OPC6-CoA in the cytosol. rxn07685 (EC 2.3.1.9, 2.3.1.16), no gene assigned.
- Acetyl-CoA + (+)-7-Isojasmonic acid CoA <-> CoA + 3-Oxo-OPC4-CoA in the cytosol. rxn07689 (EC 2.3.1.9, 2.3.1.16), no gene assigned.
- Acetyl-CoA + (4Z,7Z,10Z,13Z,16Z,19Z)-Docosahexaenoyl-CoA <-> CoA + (6Z,9Z,12Z,15Z,18Z,21Z)-3-Oxotetracosahexa-6,9,12,15,18,21-enoyl-CoA in the cytosol. rxn07727 (EC 2.3.1.9, 2.3.1.16), no gene assigned.
- Acetyl-CoA + (4Z,7Z,10Z,13Z,16Z)-Docosapentaenoyl-CoA <-> CoA + (6Z,9Z,12Z,15Z,18Z)-3-Oxotetracosapenta-6,9,12,15,18-enoyl-CoA in the cytosol. rxn07743 (EC 2.3.1.9, 2.3.1.16), no gene assigned.
- CoA + 7-Methyl-3-oxo-6-octenoyl-CoA <-> Acetyl-CoA + 5-Methylhex-4-enoyl-CoA in the cytosol. 7-methyl-3-oxo-6-octenoyl-CoA:acetyl-CoA C-acyltransferase (EC 2.3.1.9, 2.3.1.16), no gene assigned.
- CoA + 5-Methyl-3-oxo-4-hexenoyl-CoA <-> H+ + Acetyl-CoA + Dimethylacryloyl-CoA in the cytosol. 3-methylcrotonyl-CoA:acetyl-CoA C-acyltransferase (EC 2.3.1.9, 2.3.1.16), no gene assigned.
- CoA + 3alpha,7alpha-Dihydroxy-5beta-24-oxocholestanoyl-CoA -> Propionyl-CoA + Chenodeoxyglycocholoyl-CoA in the cytosol. acetyl-CoA C-acyltransferase, putative / 3-ketoacyl-CoA thiolase, putative (EC 2.3.1.9, 2.3.1.16), no gene assigned.
- CoA + 3-Oxostearoyl-CoA -> H+ + Acetyl-CoA + Palmitoyl-CoA in the cytosol. 3-ketoacyl-CoA thiolase (EC 2.3.1.9, 2.3.1.16), no gene assigned.

Subsystem: 4-ethylphenol degradation (anaerobic)